Glycerophospholipid metabolism in Helicobacter pylori 908
Subsystem of AGORA2 Helicobacter pylori 908, a genome-scale metabolic model of Helicobacter pylori 908, version 2.01. It holds 146 reactions and 34 genes.
Reactions are grouped by the subsystem they have in other AGORA2 strains.

reaction | equation | compartment | EC | gene rule | PMID
AHCYSNS: S-adenosylhomocysteine nucleosidase | S-Adenosyl-L-homocysteine + Water → Adenine + S-Ribosyl-L-homocysteine | cytoplasm | 3.2.2.9 | - | -
AIHPDCOATA: 14-methyl-hexa-decanoyl-ACP[acyl-carrier-protein] transferase | 14-methyl-hexa-decanoyl-ACP + Coenzyme A ⇌ acyl carrier protein + fa12coa,Anteiso-C17:0 CoA Anteisoheptadecanoyl-CoA | cytoplasm | 2.3.1.180 | WP_001198989.1 or HP908_RS00470 | -
2MBCOATA: 2-methylbutanoyl-CoA[acyl-carrier-protein] transferase | 2-methylbutanoyl-CoA(4-) + acyl carrier protein ⇌ 2-methylbutanoyl-ACP,2-methylbutyryl-ACP + Coenzyme A | cytoplasm | 2.3.1.180 | WP_001198989.1 or HP908_RS00470 | -
AIPDCOATA: 12-methyl-tetra-decanoyl-ACP[acyl-carrier-protein] transferase | 12-methyl-tetra-decanoyl-ACP + Coenzyme A ⇌ acyl carrier protein + fa4coa,Anteiso-C15:0 CoA Anteisopentadecanoyl-CoA | cytoplasm | 2.3.1.180 | WP_001198989.1 or HP908_RS00470 | -
IBCOATA: 2-methylpropionyl-CoA[acyl-carrier-protein] transferase | acyl carrier protein + isobutyryl-CoA(4-) ⇌ 2-methylpropionyl-ACP,isobutyryl-ACP + Coenzyme A | cytoplasm | 2.3.1.180 | HP908_RS00470 or WP_001198989.1 | -
IHDCOATA: 14-methyl-pentadecanoyl-ACP[acyl-carrier-protein] transferase | 14-methyl-pentadecanoyl-ACP + Coenzyme A ⇌ acyl carrier protein + fa6coa,Iso-C16:0 CoA Isohexadecanoyl-CoA | cytoplasm | 2.3.1.180 | WP_001198989.1 or HP908_RS00470 | -
IHPDCOATA: 15-methyl-hexa-decanoyl-ACP[acyl-carrier-protein] transferase | 15-methyl-hexa-decanoyl-ACP + Coenzyme A ⇌ acyl carrier protein + fa11coa, Iso-C17:0 CoA Isoheptadecanoyl-CoA | cytoplasm | 2.3.1.180 | HP908_RS00470 or WP_001198989.1 | -
IPDCOATA: 13-methyl-tetra-decanoyl-ACP[acyl-carrier-protein] transferase | 13-methyl-tetra-decanoyl-ACP + Coenzyme A ⇌ acyl carrier protein + fa3coa,Iso-C15:0 CoA Isopentadecanoyl-CoA | cytoplasm | 2.3.1.180 | WP_001198989.1 or HP908_RS00470 | -
ITDCOATA: 12-methyl-tridecanoyl-ACP[acyl-carrier-protein] transferase | 12-methyl-tridecanoyl-ACP + Coenzyme A ⇌ acyl carrier protein + fa1coa,Iso-C14:0 CoA Isotetradecanoyl-CoA | cytoplasm | 2.3.1.180 | WP_001198989.1 or HP908_RS00470 | -
IVCOATA: 3-methylbutanoyl-CoA[acyl-carrier-protein] transferase | acyl carrier protein + Isovaleryl-CoA ⇌ 3-methylbutanoyl-ACP,isovaleryl-ACP + Coenzyme A | cytoplasm | 2.3.1.180 | HP908_RS00470 or WP_001198989.1 | -
PMTCOATA: hexadecanoyl-ACP[acyl-carrier-protein] transferase | Coenzyme A + Palmitoyl-ACP (n-C16:0ACP) ⇌ acyl carrier protein + Palmitoyl-CoA (n-C16:0CoA) | cytoplasm | 2.3.1.180 | WP_001198989.1 or HP908_RS00470 | -
STCOATA: stearyl-ACP[acyl-carrier-protein] transferase | Coenzyme A + Octadecanoyl-ACP (n-C18:0ACP) ⇌ acyl carrier protein + Stearoyl-CoA (n-C18:0CoA) | cytoplasm | 2.3.1.180 | WP_001198989.1 or HP908_RS00470 | -
TDCOATA: tetradecanoyl-ACP[acyl-carrier-protein] transferase | Coenzyme A + Myristoyl-ACP (n-C14:0ACP) ⇌ acyl carrier protein + Tetradecanoyl-CoA (n-C14:0CoA) | cytoplasm | 2.3.1.180 | WP_001198989.1 or HP908_RS00470 | -
ACOAAGPAT140: myristoyl-1-acylglycerol-3-phosphate O-acyltransferase | 1-tetradecanoyl-sn-glycerol 3-phosphate + Tetradecanoyl-CoA (n-C14:0CoA) → Coenzyme A + 1,2-ditetradecanoyl-sn-glycerol 3-phosphate | cytoplasm | 2.3.1.51 | HP908_RS06370 or WP_000841634.1 | -
DASYN140: CDP-diacylglycerol synthetase (n-C14:0) | CTP + proton + 1,2-ditetradecanoyl-sn-glycerol 3-phosphate → CDP-1,2-ditetradecanoylglycerol + Diphosphate | cytoplasm | 2.7.7.41 | HP908_RS06550 or HP908_RS01075 or WP_000656957.1 | -
CDAPPA140: CDP-Diacylglycerol pyrophostatase (n-C14:0) | CDP-1,2-ditetradecanoylglycerol + Water → CMP + 2 proton + 1,2-ditetradecanoyl-sn-glycerol 3-phosphate | cytoplasm | 3.6.1.26 | HP908_RS04140 | -
PGSA140: Phosphatidylglycerol synthase (n-C14:0) | CDP-1,2-ditetradecanoylglycerol + Glycerol 3-phosphate → CMP + proton + Phosphatidylglycerophosphate (ditetradecanoyl, n-C14:0) | cytoplasm | 2.7.8.5 | HP908_RS02135 or WP_000866199.1 | -
PGPP140: phosphatidylglycerol phosphate phosphatase (n-C14:0) | Water + Phosphatidylglycerophosphate (ditetradecanoyl, n-C14:0) → Phosphatidylglycerol (ditetradecanoyl, n-C14:0) + hydrogenphosphate | cytoplasm | 3.1.3.27 | HP908_RS03485 or WP_000357115.1 | -
CLPNS140: myristoyl-cardiolipin synthase | 2 Phosphatidylglycerol (ditetradecanoyl, n-C14:0) ⇌ cardiolipin (tetratetradecanoyl, n-C14:0) + Glycerol | cytoplasm | 2.7.8.- | HP908_RS00950 | -
CLPNS160: palmitoyl-cardiolipin synthase | 2 Phosphatidylglycerol (dihexadecanoyl, n-C16:0) ⇌ cardiolipin (tetrahexadecanoyl, n-C16:0) + Glycerol | cytoplasm | 2.7.8.- | HP908_RS00950 | -
CLPNS180: stearoyl-cardiolipin synthase | 2 Phosphatidylglycerol (dioctadecanoyl, n-C18:0) ⇌ cardiolipin (tetraoctadecanoyl, n-C18:0) + Glycerol | cytoplasm | 2.7.8.- | HP908_RS00950 | -
CLPNSAI15: anteisopentadecanoyl-cardiolipin synthase | 2 Phosphatidylglycerol (12-methyl-tetradecanoyl, anteiso-C15) ⇌ cardiolipin (12-methyl-tetradecanoyl, anteiso-C15) + Glycerol | cytoplasm | 2.7.8.- | HP908_RS00950 | -
CLPNSAI17: anteisoheptadecanoyl-cardiolipin synthase | 2 Phosphatidylglycerol (14-methyl-hexadecanoyl, anteiso-C17) ⇌ cardiolipin (14-methyl-hexadecanoyl, anteiso-C17) + Glycerol | cytoplasm | 2.7.8.- | HP908_RS00950 | -
CLPNSI14: isotetradecanoyl-cardiolipin synthase | 2 Phosphatidylglycerol (12-methyltridecanoyl, iso-C14) ⇌ cardiolipin (12-methyl-tridecanoyl, iso-C14) + Glycerol | cytoplasm | 2.7.8.- | HP908_RS00950 | -
CLPNSI15: isopentadecanoyl-cardiolipin synthase | 2 Phosphatidylglycerol (13-methyltetradecanoyl, iso-C15) ⇌ cardiolipin (13-methyl-tetradecanoyl, iso-C15) + Glycerol | cytoplasm | 2.7.8.- | HP908_RS00950 | -
CLPNSI16: isohexadecanoyl-cardiolipin synthase | 2 Phosphatidylglycerol (14-methylpentadecanoyl, iso-C16) ⇌ cardiolipin (14-methyl-pentadecanoyl, iso-C16) + Glycerol | cytoplasm | 2.7.8.- | HP908_RS00950 | -
CLPNSI17: isoheptadecanoyl-cardiolipin synthase | 2 Phosphatidylglycerol (15-methyl-hexadecanoyl, iso-C17) ⇌ cardiolipin (15-methyl-hexadecanoyl, iso-C17) + Glycerol | cytoplasm | 2.7.8.- | HP908_RS00950 | -
PSSA140: Phosphatidylserine syntase (n-C14:0) | CDP-1,2-ditetradecanoylglycerol + L-serine → CMP + proton + phosphatidylserine (ditetradecanoyl, n-C14:0) | cytoplasm | 2.7.8.8 | HP908_RS01865 or WP_001122213.1 | -
PSD140: Phosphatidylserine decarboxylase (n-C14:0) | proton + phosphatidylserine (ditetradecanoyl, n-C14:0) → Carbon dioxide + phosphatidylethanolamine (ditetradecanoyl, n-C14:0) | cytoplasm | 4.1.1.65 | WP_000226151.1 | -
ACOAAGPAT180: stearoyl-1-acylglycerol-3-phosphate O-acyltransferase | 1-octadecanoyl-sn-glycerol 3-phosphate + Stearoyl-CoA (n-C18:0CoA) → Coenzyme A + 1,2-dioctadecanoyl-sn-glycerol 3-phosphate | cytoplasm | 2.3.1.51 | WP_000841634.1 or HP908_RS06370 | -
DASYN180: CDP-diacylglycerol synthetase (n-C18:0) | CTP + proton + 1,2-dioctadecanoyl-sn-glycerol 3-phosphate → CDP-1,2-dioctadecanoylglycerol + Diphosphate | cytoplasm | 2.7.7.41 | HP908_RS01075 or HP908_RS06550 or WP_000656957.1 | -
CDAPPA180: CDP-Diacylglycerol pyrophostatase (n-C18:0) | CDP-1,2-dioctadecanoylglycerol + Water → CMP + 2 proton + 1,2-dioctadecanoyl-sn-glycerol 3-phosphate | cytoplasm | 3.6.1.26 | HP908_RS04140 | -
PGSA180: Phosphatidylglycerol synthase (n-C18:0) | CDP-1,2-dioctadecanoylglycerol + Glycerol 3-phosphate → CMP + proton + Phosphatidylglycerophosphate (dioctadecanoyl, n-C18:0) | cytoplasm | 2.7.8.5 | HP908_RS02135 or WP_000866199.1 | -
PGPP180: phosphatidylglycerol phosphate phosphatase (n-C18:0) | Water + Phosphatidylglycerophosphate (dioctadecanoyl, n-C18:0) → Phosphatidylglycerol (dioctadecanoyl, n-C18:0) + hydrogenphosphate | cytoplasm | 3.1.3.27 | HP908_RS03485 or WP_000357115.1 | -
PSSA180: Phosphatidylserine syntase (n-C18:0) | CDP-1,2-dioctadecanoylglycerol + L-serine → CMP + proton + phosphatidylserine (dioctadecanoyl, n-C18:0) | cytoplasm | 2.7.8.8 | HP908_RS01865 or WP_001122213.1 | -
PSD180: Phosphatidylserine decarboxylase (n-C18:0) | proton + phosphatidylserine (dioctadecanoyl, n-C18:0) → Carbon dioxide + phosphatidylethanolamine (dioctadecanoyl, n-C18:0) | cytoplasm | 4.1.1.65 | WP_000226151.1 | -
ACOAAGPAT160: palmitoyl-1-acylglycerol-3-phosphate O-acyltransferase | 1-hexadecanoyl-sn-glycerol 3-phosphate + Palmitoyl-CoA (n-C16:0CoA) → Coenzyme A + 1,2-dihexadecanoyl-sn-glycerol 3-phosphate | cytoplasm | 2.3.1.51 | HP908_RS06370 or WP_000841634.1 | -
DASYN160: CDP-diacylglycerol synthetase (n-C16:0) | CTP + proton + 1,2-dihexadecanoyl-sn-glycerol 3-phosphate → CDP-1,2-dihexadecanoylglycerol + Diphosphate | cytoplasm | 2.7.7.41 | WP_000656957.1 or HP908_RS01075 or HP908_RS06550 | -
CDAPPA160: CDP-Diacylglycerol pyrophostatase (n-C16:0) | CDP-1,2-dihexadecanoylglycerol + Water → CMP + 2 proton + 1,2-dihexadecanoyl-sn-glycerol 3-phosphate | cytoplasm | 3.6.1.26 | HP908_RS04140 | -
PGSA160: Phosphatidylglycerol synthase (n-C16:0) | CDP-1,2-dihexadecanoylglycerol + Glycerol 3-phosphate → CMP + proton + Phosphatidylglycerophosphate (dihexadecanoyl, n-C16:0) | cytoplasm | 2.7.8.5 | HP908_RS02135 or WP_000866199.1 | -
PGPP160: phosphatidylglycerol phosphate phosphatase (n-C16:0) | Water + Phosphatidylglycerophosphate (dihexadecanoyl, n-C16:0) → Phosphatidylglycerol (dihexadecanoyl, n-C16:0) + hydrogenphosphate | cytoplasm | 3.1.3.27 | HP908_RS03485 or WP_000357115.1 | -
PSSA160: Phosphatidylserine syntase (n-C16:0) | CDP-1,2-dihexadecanoylglycerol + L-serine → CMP + proton + phosphatidylserine (dihexadecanoyl, n-C16:0) | cytoplasm | 2.7.8.8 | HP908_RS01865 or WP_001122213.1 | -
PSD160: Phosphatidylserine decarboxylase (n-C16:0) | proton + phosphatidylserine (dihexadecanoyl, n-C16:0) → Carbon dioxide + phosphatidylethanolamine (dihexadecanoyl, n-C16:0) | cytoplasm | 4.1.1.65 | WP_000226151.1 | -
ACOAAGPATI14: isotetradecanoyl-1-acylglycerol-3-phosphate O-acyltransferase | 1-isotetradecanoyl-sn-glycerol 3-phosphate (12-methyl-tridecanoyl, iso-C14) + fa1coa,Iso-C14:0 CoA Isotetradecanoyl-CoA → Coenzyme A + proton + 1,2-diisotetradecanoyl-sn-glycerol 3-phosphate (12-methyl-tridecanoyl, iso-C14) | cytoplasm | 2.3.1.51 | WP_000841634.1 or HP908_RS06370 | -
DASYNI14: isotetradecanoyl-phosphatidate cytidylyltransferase | CTP + proton + 1,2-diisotetradecanoyl-sn-glycerol 3-phosphate (12-methyl-tridecanoyl, iso-C14) → CDP-1,2-diisotetradecanoylglycerol (12-methyl-tridecanoyl, iso-C14) + Diphosphate | cytoplasm | 2.7.7.41 | WP_000656957.1 or HP908_RS01075 or HP908_RS06550 | -
PGSAI14: isotetradecanoyl-CDPdiacylglycerolsn-glycerol-3-phosphate 3-phosphatidyltransferase | CDP-1,2-diisotetradecanoylglycerol (12-methyl-tridecanoyl, iso-C14) + Glycerol 3-phosphate → CMP + proton + Phosphatidylglycerophosphate (12-methyltridecanoyl, iso-C14) | cytoplasm | 2.7.8.5 | HP908_RS02135 or WP_000866199.1 | -
PGPPI14: isotetradecanoyl-Phosphatidylglycerophosphate phosphohydrolase | Water + Phosphatidylglycerophosphate (12-methyltridecanoyl, iso-C14) → Phosphatidylglycerol (12-methyltridecanoyl, iso-C14) + hydrogenphosphate | cytoplasm | 3.1.3.27 | HP908_RS03485 or WP_000357115.1 | -
PSSAI14: isotetradecanoyl-CDPdiacylglycerol-serine O-phosphatidyltransferase | CDP-1,2-diisotetradecanoylglycerol (12-methyl-tridecanoyl, iso-C14) + L-serine → CMP + proton + Phosphatidylserine (12-methyl-tridecanoyl, iso-C14) | cytoplasm | 2.7.8.8 | WP_001122213.1 or HP908_RS01865 | -
PSDI14: isotetradecanoyl-phosphatidylserine decarboxylase | proton + Phosphatidylserine (12-methyl-tridecanoyl, iso-C14) → Carbon dioxide + Phosphatidylethanolamine (12-methyl-tridecanoyl, iso-C14) | cytoplasm | 4.1.1.65 | WP_000226151.1 | -
G3PATI14: isotetradecanoyl-glycerol-3-phosphate O-acyltransferase | Glycerol 3-phosphate + proton + fa1coa,Iso-C14:0 CoA Isotetradecanoyl-CoA → 1-isotetradecanoyl-sn-glycerol 3-phosphate (12-methyl-tridecanoyl, iso-C14) + Coenzyme A | cytoplasm | 2.3.1.15 | WP_001899906.1 or (HP908_RS01005 and HP908_RS07035) | -
ACOAAGPATI15: isopentadecanoyl-1-acylglycerol-3-phosphate O-acyltransferase | 1-isopentadecanoyl-sn-glycerol 3-phosphate (13-methyl-tetradecanoyl, iso-C15) + fa3coa,Iso-C15:0 CoA Isopentadecanoyl-CoA → Coenzyme A + proton + 1,2-diisopentadecanoyl-sn-glycerol 3-phosphate (13-methyl-tetradecanoyl, iso-C15) | cytoplasm | 2.3.1.51 | HP908_RS06370 or WP_000841634.1 | -
DASYNI15: isopentadecanoyl-phosphatidate cytidylyltransferase | CTP + proton + 1,2-diisopentadecanoyl-sn-glycerol 3-phosphate (13-methyl-tetradecanoyl, iso-C15) → CDP-1,2-diisopentadecanoylglycerol (13-methyl-tetradecanoyl, iso-C15) + Diphosphate | cytoplasm | 2.7.7.41 | HP908_RS06550 or HP908_RS01075 or WP_000656957.1 | -
PGSAI15: isopentadecanoyl-CDPdiacylglycerolsn-glycerol-3-phosphate 3-phosphatidyltransferase | CDP-1,2-diisopentadecanoylglycerol (13-methyl-tetradecanoyl, iso-C15) + Glycerol 3-phosphate → CMP + proton + Phosphatidylglycerophosphate (13-methyltetradecanoyl, iso-C15) | cytoplasm | 2.7.8.5 | HP908_RS02135 or WP_000866199.1 | -
PGPPI15: isopentadecanoyl-Phosphatidylglycerophosphate phosphohydrolase | Water + Phosphatidylglycerophosphate (13-methyltetradecanoyl, iso-C15) → Phosphatidylglycerol (13-methyltetradecanoyl, iso-C15) + hydrogenphosphate | cytoplasm | 3.1.3.27 | WP_000357115.1 or HP908_RS03485 | -
PSSAI15: isopentadecanoyl-CDPdiacylglycerol-serine O-phosphatidyltransferase | CDP-1,2-diisopentadecanoylglycerol (13-methyl-tetradecanoyl, iso-C15) + L-serine → CMP + proton + Phosphatidylserine (13-methyl-tetradecanoyl, iso-C15) | cytoplasm | 2.7.8.8 | HP908_RS01865 or WP_001122213.1 | -
PSDI15: isopentadecanoyl-phosphatidylserine decarboxylase | proton + Phosphatidylserine (13-methyl-tetradecanoyl, iso-C15) → Carbon dioxide + Phosphatidylethanolamine (13-methyl-tetradecanoyl, iso-C15) | cytoplasm | 4.1.1.65 | WP_000226151.1 | -
G3PATI15: isopentadecanoyl-glycerol-3-phosphate O-acyltransferase | Glycerol 3-phosphate + proton + fa3coa,Iso-C15:0 CoA Isopentadecanoyl-CoA → 1-isopentadecanoyl-sn-glycerol 3-phosphate (13-methyl-tetradecanoyl, iso-C15) + Coenzyme A | cytoplasm | 2.3.1.15 | WP_001899906.1 or (HP908_RS07035 and HP908_RS01005) | -
ACOAAGPATI17: isoheptadecanoyl-1-acylglycerol-3-phosphate O-acyltransferase | 1-isoheptadecanoyl-sn-glycerol 3-phosphate (15-methyl-hexadecanoyl, iso-C17) + fa11coa, Iso-C17:0 CoA Isoheptadecanoyl-CoA → Coenzyme A + 1,2-diisoheptadecanoyl-sn-glycerol 3-phosphate (15-methyl-hexadecanoyl, iso-C17) | cytoplasm | 2.3.1.51 | HP908_RS06370 or WP_000841634.1 | -
DASYNI17: isoheptadecanoyl-phosphatidate cytidylyltransferase | CTP + proton + 1,2-diisoheptadecanoyl-sn-glycerol 3-phosphate (15-methyl-hexadecanoyl, iso-C17) → CDP-1,2-diisoheptadecanoylglycerol (15-methyl-hexadecanoyl, iso-C17) + Diphosphate | cytoplasm | 2.7.7.41 | HP908_RS06550 or HP908_RS01075 or WP_000656957.1 | -
PGSAI17: isoheptadecanoyl-CDPdiacylglycerolsn-glycerol-3-phosphate 3-phosphatidyltransferase | CDP-1,2-diisoheptadecanoylglycerol (15-methyl-hexadecanoyl, iso-C17) + Glycerol 3-phosphate → CMP + proton + Phosphatidylglycerophosphate (15-methyl-hexadecanoyl, iso-C17) | cytoplasm | 2.7.8.5 | HP908_RS02135 or WP_000866199.1 | -
PGPPI17: isoheptadecanoyl-Phosphatidylglycerophosphate phosphohydrolase | Water + Phosphatidylglycerophosphate (15-methyl-hexadecanoyl, iso-C17) → Phosphatidylglycerol (15-methyl-hexadecanoyl, iso-C17) + hydrogenphosphate | cytoplasm | 3.1.3.27 | HP908_RS03485 or WP_000357115.1 | -
PSSAI17: isoheptadecanoyl-CDPdiacylglycerol-serine O-phosphatidyltransferase | CDP-1,2-diisoheptadecanoylglycerol (15-methyl-hexadecanoyl, iso-C17) + L-serine → CMP + proton + Phosphatidylserine (15-methyl-hexadecanoyl, iso-C17) | cytoplasm | 2.7.8.8 | WP_001122213.1 or HP908_RS01865 | -
PSDI17: isoheptadecanoyl-phosphatidylserine decarboxylase | proton + Phosphatidylserine (15-methyl-hexadecanoyl, iso-C17) → Carbon dioxide + Phosphatidylethanolamine (15-methyl-hexadecanoyl, iso-C17) | cytoplasm | 4.1.1.65 | WP_000226151.1 | -
G3PATI17: isoheptadecanoyl-glycerol-3-phosphate O-acyltransferase | Glycerol 3-phosphate + fa11coa, Iso-C17:0 CoA Isoheptadecanoyl-CoA → 1-isoheptadecanoyl-sn-glycerol 3-phosphate (15-methyl-hexadecanoyl, iso-C17) + Coenzyme A | cytoplasm | 2.3.1.15 | WP_001899906.1 or (HP908_RS01005 and HP908_RS07035) | -
ACOAAGPATI16: isohexadecanoyl-1-acylglycerol-3-phosphate O-acyltransferase | 1-isohexadecanoyl-sn-glycerol 3-phosphate (14-methyl-pentadecanoyl, iso-C16) + fa6coa,Iso-C16:0 CoA Isohexadecanoyl-CoA → Coenzyme A + proton + 1,2-diisohexadecanoyl-sn-glycerol 3-phosphate (14-methyl-pentadecanoyl, iso-C16) | cytoplasm | 2.3.1.51 | HP908_RS06370 or WP_000841634.1 | -
DASYNI16: isohexadecanoyl-phosphatidate cytidylyltransferase | CTP + proton + 1,2-diisohexadecanoyl-sn-glycerol 3-phosphate (14-methyl-pentadecanoyl, iso-C16) → CDP-1,2-diisohexadecanoylglycerol (14-methyl-pentadecanoyl, iso-C16) + Diphosphate | cytoplasm | 2.7.7.41 | HP908_RS06550 or HP908_RS01075 or WP_000656957.1 | -
PGSAI16: isohexadecanoyl-CDPdiacylglycerolsn-glycerol-3-phosphate 3-phosphatidyltransferase | CDP-1,2-diisohexadecanoylglycerol (14-methyl-pentadecanoyl, iso-C16) + Glycerol 3-phosphate → CMP + proton + Phosphatidylglycerophosphate (14-methylpentadecanoyl, iso-C16) | cytoplasm | 2.7.8.5 | WP_000866199.1 or HP908_RS02135 | -
PGPPI16: isohexadecanoyl-Phosphatidylglycerophosphate phosphohydrolase | Water + Phosphatidylglycerophosphate (14-methylpentadecanoyl, iso-C16) → Phosphatidylglycerol (14-methylpentadecanoyl, iso-C16) + hydrogenphosphate | cytoplasm | 3.1.3.27 | HP908_RS03485 or WP_000357115.1 | -
PSSAI16: isohexadecanoyl-CDPdiacylglycerol-serine O-phosphatidyltransferase | CDP-1,2-diisohexadecanoylglycerol (14-methyl-pentadecanoyl, iso-C16) + L-serine → CMP + proton + Phosphatidylserine (14-methyl-pentadecanoyl, iso-C16) | cytoplasm | 2.7.8.8 | WP_001122213.1 or HP908_RS01865 | -
PSDI16: isohexadecanoyl-phosphatidylserine decarboxylase | proton + Phosphatidylserine (14-methyl-pentadecanoyl, iso-C16) → Carbon dioxide + Phosphatidylethanolamine (14-methyl-pentadecanoyl, iso-C16) | cytoplasm | 4.1.1.65 | WP_000226151.1 | -
G3PATI16: isohexadecanoyl-glycerol-3-phosphate O-acyltransferase | Glycerol 3-phosphate + proton + fa6coa,Iso-C16:0 CoA Isohexadecanoyl-CoA → 1-isohexadecanoyl-sn-glycerol 3-phosphate (14-methyl-pentadecanoyl, iso-C16) + Coenzyme A | cytoplasm | 2.3.1.15 | WP_001899906.1 or (HP908_RS01005 and HP908_RS07035) | -
ACOAAGPATAI15: anteisopentadecanoyl-1-acylglycerol-3-phosphate O-acyltransferase | 1-anteisopentadecanoyl-sn-glycerol 3-phosphate (12-methyl-tetradecanoyl, anteiso-C15) + fa4coa,Anteiso-C15:0 CoA Anteisopentadecanoyl-CoA → Coenzyme A + proton + 1,2-dianteisopentadecanoyl-sn-glycerol 3-phosphate (12-methyl-tetradecanoyl, anteiso-C15) | cytoplasm | 2.3.1.51 | HP908_RS06370 or WP_000841634.1 | -
DASYNAI15: anteisopentadecanoyl-phosphatidate cytidylyltransferase | CTP + proton + 1,2-dianteisopentadecanoyl-sn-glycerol 3-phosphate (12-methyl-tetradecanoyl, anteiso-C15) → CDP-1,2-dianteisopentadecanoylglycerol (12-methyl-tetradecanoyl, anteiso-C15) + Diphosphate | cytoplasm | 2.7.7.41 | WP_000656957.1 or HP908_RS06550 or HP908_RS01075 | -
PGSAAI15: anteisopentadecanoyl-CDPdiacylglycerolsn-glycerol-3-phosphate 3-phosphatidyltransferase | CDP-1,2-dianteisopentadecanoylglycerol (12-methyl-tetradecanoyl, anteiso-C15) + Glycerol 3-phosphate → CMP + proton + Phosphatidylglycerophosphate (12-methyl-tetradecanoyl, anteiso-C15) | cytoplasm | 2.7.8.5 | HP908_RS02135 or WP_000866199.1 | -
PGPPAI15: anteisopentadecanoyl-Phosphatidylglycerophosphate phosphohydrolase | Water + Phosphatidylglycerophosphate (12-methyl-tetradecanoyl, anteiso-C15) → Phosphatidylglycerol (12-methyl-tetradecanoyl, anteiso-C15) + hydrogenphosphate | cytoplasm | 3.1.3.27 | WP_000357115.1 or HP908_RS03485 | -
PSSAAI15: anteisopentadecanoyl-CDPdiacylglycerol-serine O-phosphatidyltransferase | CDP-1,2-dianteisopentadecanoylglycerol (12-methyl-tetradecanoyl, anteiso-C15) + L-serine → CMP + proton + Phosphatidylserine (12-methyl-tetradecanoyl, anteiso-C15) | cytoplasm | 2.7.8.8 | WP_001122213.1 or HP908_RS01865 | -
PSDAI15: anteisopentadecanoyl-phosphatidylserine decarboxylase | proton + Phosphatidylserine (12-methyl-tetradecanoyl, anteiso-C15) → Carbon dioxide + Phosphatidylethanolamine (12-methyl-tetradecanoyl, anteiso-C15) | cytoplasm | 4.1.1.65 | WP_000226151.1 | -
G3PATAI15: anteisopentadecanoyl-glycerol-3-phosphate O-acyltransferase | fa4coa,Anteiso-C15:0 CoA Anteisopentadecanoyl-CoA + Glycerol 3-phosphate + proton → 1-anteisopentadecanoyl-sn-glycerol 3-phosphate (12-methyl-tetradecanoyl, anteiso-C15) + Coenzyme A | cytoplasm | 2.3.1.15 | WP_001899906.1 or (HP908_RS01005 and HP908_RS07035) | -
ACOAAGPATAI17: anteisoheptadecanoyl-1-acylglycerol-3-phosphate O-acyltransferase | 1-anteisoheptadecanoyl-sn-glycerol 3-phosphate (14-methyl-hexadecanoyl, anteiso-C17) + fa12coa,Anteiso-C17:0 CoA Anteisoheptadecanoyl-CoA → Coenzyme A + 1,2-dianteisoheptadecanoyl-sn-glycerol 3-phosphate (14-methyl-hexadecanoyl, anteiso-C17) | cytoplasm | 2.3.1.51 | WP_000841634.1 or HP908_RS06370 | -
DASYNAI17: anteisoheptadecanoyl-phosphatidate cytidylyltransferase | CTP + proton + 1,2-dianteisoheptadecanoyl-sn-glycerol 3-phosphate (14-methyl-hexadecanoyl, anteiso-C17) → CDP-1,2-dianteisoheptadecanoylglycerol (14-methyl-hexadecanoyl, anteiso-C17) + Diphosphate | cytoplasm | 2.7.7.41 | WP_000656957.1 or HP908_RS01075 or HP908_RS06550 | -
PGSAAI17: anteisoheptadecanoyl-CDPdiacylglycerolsn-glycerol-3-phosphate 3-phosphatidyltransferase | CDP-1,2-dianteisoheptadecanoylglycerol (14-methyl-hexadecanoyl, anteiso-C17) + Glycerol 3-phosphate → CMP + proton + Phosphatidylglycerophosphate (14-methyl-hexadecanoyl, anteiso-C17) | cytoplasm | 2.7.8.5 | HP908_RS02135 or WP_000866199.1 | -
PGPPAI17: anteisoheptadecanoyl-Phosphatidylglycerophosphate phosphohydrolase | Water + Phosphatidylglycerophosphate (14-methyl-hexadecanoyl, anteiso-C17) → Phosphatidylglycerol (14-methyl-hexadecanoyl, anteiso-C17) + hydrogenphosphate | cytoplasm | 3.1.3.27 | WP_000357115.1 or HP908_RS03485 | -
PSSAAI17: anteisoheptadecanoyl-CDPdiacylglycerol-serine O-phosphatidyltransferase | CDP-1,2-dianteisoheptadecanoylglycerol (14-methyl-hexadecanoyl, anteiso-C17) + L-serine → CMP + proton + Phosphatidylserine (14-methyl-hexadecanoyl, anteiso-C17) | cytoplasm | 2.7.8.8 | HP908_RS01865 or WP_001122213.1 | -
PSDAI17: anteisoheptadecanoyl-phosphatidylserine decarboxylase | proton + Phosphatidylserine (14-methyl-hexadecanoyl, anteiso-C17) → Carbon dioxide + Phosphatidylethanolamine (14-methyl-hexadecanoyl, anteiso-C17) | cytoplasm | 4.1.1.65 | WP_000226151.1 | -
G3PATAI17: anteisoheptadecanoyl-glycerol-3-phosphate O-acyltransferase | fa12coa,Anteiso-C17:0 CoA Anteisoheptadecanoyl-CoA + Glycerol 3-phosphate → 1-anteisoheptadecanoyl-sn-glycerol 3-phosphate (14-methyl-hexadecanoyl, anteiso-C17) + Coenzyme A | cytoplasm | 2.3.1.15 | WP_001899906.1 or (HP908_RS01005 and HP908_RS07035) | -
ALAAH: N-Acyl-L-amino-acid amidohydrolase | N-Acyl-L-amino acid + Water ⇌ R total + proton + L-2-Amino acid | cytoplasm | - | WP_000992389.1 | -
CHOLDH: Choline dehydrogenase (NADP) | Choline + Nicotinamide adenine dinucleotide phosphate ⇌ betaine aldehyde + proton + Nicotinamide adenine dinucleotide phosphate - reduced | cytoplasm | - | HP908_RS07195 or HP908_RS05150 | -
DAGK120: diacylglycerol kinase (n-C12:0) | 1,2-Diacyl-sn-glycerol (didodecanoyl, n-C12:0) + ATP → ADP + proton + 1,2-didodecanoyl-sn-glycerol 3-phosphate | cytoplasm | 2.7.1.107 | WP_001279195.1 or HP908_RS03325 | -
DASYN120: CDP-diacylglycerol synthetase (n-C12:0) | CTP + proton + 1,2-didodecanoyl-sn-glycerol 3-phosphate → CDP-1,2-didodecanoylglycerol + Diphosphate | cytoplasm | 2.7.7.41 | HP908_RS01075 or HP908_RS06550 or WP_000656957.1 | -
CDAPPA120: CDP-Diacylglycerol pyrophostatase (n-C12:0) | CDP-1,2-didodecanoylglycerol + Water → CMP + 2 proton + 1,2-didodecanoyl-sn-glycerol 3-phosphate | cytoplasm | 3.6.1.26 | HP908_RS04140 | -
PGSA120: Phosphatidylglycerol synthase (n-C12:0) | CDP-1,2-didodecanoylglycerol + Glycerol 3-phosphate → CMP + proton + Phosphatidylglycerophosphate (didodecanoyl, n-C12:0) | cytoplasm | 2.7.8.5 | WP_000866199.1 or HP908_RS02135 | -
PGPP120: phosphatidylglycerol phosphate phosphatase (n-C14:0) | Water + Phosphatidylglycerophosphate (didodecanoyl, n-C12:0) → Phosphatidylglycerol (didodecanoyl, n-C12:0) + hydrogenphosphate | cytoplasm | 3.1.3.27 | HP908_RS03485 or WP_000357115.1 | -
PSSA120: Phosphatidylserine syntase (n-C12:0) | CDP-1,2-didodecanoylglycerol + L-serine → CMP + proton + phosphatidylserine (didodecanoyl, n-C12:0) | cytoplasm | 2.7.8.8 | HP908_RS01865 or WP_001122213.1 | -
PSD120: Phosphatidylserine decarboxylase (n-C12:0) | proton + phosphatidylserine (didodecanoyl, n-C12:0) → Carbon dioxide + phosphatidylethanolamine (didodecanoyl, n-C12:0) | cytoplasm | 4.1.1.65 | WP_000226151.1 | -
DAGK140: diacylglycerol kinase (n-C14:0) | 1,2-Diacyl-sn-glycerol (ditetradecanoyl, n-C14:0) + ATP → ADP + proton + 1,2-ditetradecanoyl-sn-glycerol 3-phosphate | cytoplasm | 2.7.1.107 | WP_001279195.1 or HP908_RS03325 | -
DAGK141: diacylglycerol kinase (n-C14:1) | 1,2-Diacyl-sn-glycerol (ditetradec-7-enoyl, n-C14:1) + ATP → ADP + proton + 1,2-ditetradec-7-enoyl-sn-glycerol 3-phosphate | cytoplasm | 2.7.1.107 | WP_001279195.1 or HP908_RS03325 | -
DASYN141: CDP-diacylglycerol synthetase (n-C14:1) | CTP + proton + 1,2-ditetradec-7-enoyl-sn-glycerol 3-phosphate → CDP-1,2-ditetradec-7-enoylglycerol + Diphosphate | cytoplasm | 2.7.7.41 | HP908_RS06550 or HP908_RS01075 or WP_000656957.1 | -
CDAPPA141: CDP-Diacylglycerol pyrophostatase (n-C14:1) | CDP-1,2-ditetradec-7-enoylglycerol + Water → CMP + 2 proton + 1,2-ditetradec-7-enoyl-sn-glycerol 3-phosphate | cytoplasm | 3.6.1.26 | HP908_RS04140 | -
PGSA141: Phosphatidylglycerol synthase (n-C14:1) | CDP-1,2-ditetradec-7-enoylglycerol + Glycerol 3-phosphate → CMP + proton + Phosphatidylglycerophosphate (ditetradec-7-enoyl, n-C14:1) | cytoplasm | 2.7.8.5 | WP_000866199.1 or HP908_RS02135 | -
PGPP141: phosphatidylglycerol phosphate phosphatase (n-C14:1) | Water + Phosphatidylglycerophosphate (ditetradec-7-enoyl, n-C14:1) → Phosphatidylglycerol (ditetradec-7-enoyl, n-C14:1) + hydrogenphosphate | cytoplasm | 3.1.3.27 | WP_000357115.1 or HP908_RS03485 | -
PSSA141: Phosphatidylserine syntase (n-C14:1) | CDP-1,2-ditetradec-7-enoylglycerol + L-serine → CMP + proton + phosphatidylserine (ditetradec-7-enoyl, n-C14:1) | cytoplasm | 2.7.8.8 | HP908_RS01865 or WP_001122213.1 | -
PSD141: Phosphatidylserine decarboxylase (n-C14:1) | proton + phosphatidylserine (ditetradec-7-enoyl, n-C14:1) → Carbon dioxide + phosphatidylethanolamine (ditetradec-7-enoyl, n-C14:1) | cytoplasm | 4.1.1.65 | WP_000226151.1 | -
DAGK160: diacylglycerol kinase (n-C16:0) | 1,2-Diacyl-sn-glycerol (dihexadecanoyl, n-C16:0) + ATP → ADP + proton + 1,2-dihexadecanoyl-sn-glycerol 3-phosphate | cytoplasm | 2.7.1.107 | HP908_RS03325 or WP_001279195.1 | -
DAGK161: diacylglycerol kinase (n-C16:1) | 1,2-Diacyl-sn-glycerol (dihexadec-9-enoyl, n-C16:1) + ATP → ADP + proton + 1,2-dihexadec-9-enoyl-sn-glycerol 3-phosphate | cytoplasm | 2.7.1.107 | HP908_RS03325 or WP_001279195.1 | -
DASYN161: CDP-diacylglycerol synthetase (n-C16:1) | CTP + proton + 1,2-dihexadec-9-enoyl-sn-glycerol 3-phosphate → CDP-1,2-dihexadec-9-enoylglycerol + Diphosphate | cytoplasm | 2.7.7.41 | WP_000656957.1 or HP908_RS01075 or HP908_RS06550 | -
CDAPPA161: CDP-Diacylglycerol pyrophostatase (n-C16:1) | CDP-1,2-dihexadec-9-enoylglycerol + Water → CMP + 2 proton + 1,2-dihexadec-9-enoyl-sn-glycerol 3-phosphate | cytoplasm | 3.6.1.26 | HP908_RS04140 | -
PGSA161: Phosphatidylglycerol synthase (n-C16:1) | CDP-1,2-dihexadec-9-enoylglycerol + Glycerol 3-phosphate → CMP + proton + Phosphatidylglycerophosphate (dihexadec-9-enoyl, n-C16:1) | cytoplasm | 2.7.8.5 | WP_000866199.1 or HP908_RS02135 | -
PGPP161: phosphatidylglycerol phosphate phosphatase (n-C16:1) | Water + Phosphatidylglycerophosphate (dihexadec-9-enoyl, n-C16:1) → Phosphatidylglycerol (dihexadec-9-enoyl, n-C16:1) + hydrogenphosphate | cytoplasm | 3.1.3.27 | HP908_RS03485 or WP_000357115.1 | -
PSSA161: Phosphatidylserine syntase (n-C16:1) | CDP-1,2-dihexadec-9-enoylglycerol + L-serine → CMP + proton + phosphatidylserine (dihexadec-9-enoyl, n-C16:1) | cytoplasm | 2.7.8.8 | HP908_RS01865 or WP_001122213.1 | -
PSD161: Phosphatidylserine decarboxylase (n-C16:1) | proton + phosphatidylserine (dihexadec-9-enoyl, n-C16:1) → Carbon dioxide + phosphatidylethanolamine (dihexadec-9enoyl, n-C16:1) | cytoplasm | 4.1.1.65 | WP_000226151.1 | -
DAGK180: diacylglycerol kinase (n-C18:0) | 1,2-Diacyl-sn-glycerol (dioctadecanoyl, n-C18:0) + ATP → ADP + proton + 1,2-dioctadecanoyl-sn-glycerol 3-phosphate | cytoplasm | 2.7.1.107 | WP_001279195.1 or HP908_RS03325 | -
DAGK181: diacylglycerol kinase (n-C18:1) | 1,2-Diacyl-sn-glycerol (dioctadec-11-enoyl, n-C18:1) + ATP → ADP + proton + 1,2-dioctadec-11-enoyl-sn-glycerol 3-phosphate | cytoplasm | 2.7.1.107 | WP_001279195.1 or HP908_RS03325 | -
DASYN181: CDP-diacylglycerol synthetase (n-C18:1) | CTP + proton + 1,2-dioctadec-11-enoyl-sn-glycerol 3-phosphate → CDP-1,2-dioctadec-11-enoylglycerol + Diphosphate | cytoplasm | 2.7.7.41 | WP_000656957.1 or HP908_RS01075 or HP908_RS06550 | -
CDAPPA181: CDP-Diacylglycerol pyrophostatase (n-C18:1) | CDP-1,2-dioctadec-11-enoylglycerol + Water → CMP + 2 proton + 1,2-dioctadec-11-enoyl-sn-glycerol 3-phosphate | cytoplasm | 3.6.1.26 | HP908_RS04140 | -
PGSA181: Phosphatidylglycerol synthase (n-C18:1) | CDP-1,2-dioctadec-11-enoylglycerol + Glycerol 3-phosphate → CMP + proton + Phosphatidylglycerophosphate (dioctadec-11-enoyl, n-C18:1) | cytoplasm | 2.7.8.5 | WP_000866199.1 or HP908_RS02135 | -
PGPP181: phosphatidylglycerol phosphate phosphatase (n-C18:1) | Water + Phosphatidylglycerophosphate (dioctadec-11-enoyl, n-C18:1) → Phosphatidylglycerol (dioctadec-11-enoyl, n-C18:1) + hydrogenphosphate | cytoplasm | 3.1.3.27 | WP_000357115.1 or HP908_RS03485 | -
PSSA181: Phosphatidylserine syntase (n-C18:1) | CDP-1,2-dioctadec-11-enoylglycerol + L-serine → CMP + proton + phosphatidylserine (dioctadec-11-enoyl, n-C18:1) | cytoplasm | 2.7.8.8 | WP_001122213.1 or HP908_RS01865 | -
PSD181: Phosphatidylserine decarboxylase (n-C18:1) | proton + phosphatidylserine (dioctadec-11-enoyl, n-C18:1) → Carbon dioxide + phosphatidylethanolamine (dioctadec-11-enoyl, n-C18:1) | cytoplasm | 4.1.1.65 | WP_000226151.1 | -
EPCTX: Ethanolamine-Phosphate Cytidylyltransferase | (2-Aminoethyl)phosphonate + CTP + proton → CMP-2-aminoethylphosphonate + Diphosphate | cytoplasm | 2.7.7.14 | HP908_RS06320 | -
G3PAT120: glycerol-3-phosphate acyltransferase (C12:0) | Dodecanoyl-ACP (n-C12:0ACP) + Glycerol 3-phosphate → 1-acyl-sn-glycerol 3-phosphate(2-) + acyl carrier protein | cytoplasm | 2.3.1.15 | WP_001899906.1 or (HP908_RS07035 and HP908_RS01005) | -
AGPAT120: 1-tetradecanoyl-sn-glycerol 3-phosphate O-acyltransferase (n-C12:0) | 1-acyl-sn-glycerol 3-phosphate(2-) + Dodecanoyl-ACP (n-C12:0ACP) → acyl carrier protein + 1,2-didodecanoyl-sn-glycerol 3-phosphate | cytoplasm | 2.3.1.51 | HP908_RS06370 or WP_000841634.1 | -
G3PAT140: glycerol-3-phosphate acyltransferase (C14:0) | Glycerol 3-phosphate + Myristoyl-ACP (n-C14:0ACP) → 1-tetradecanoyl-sn-glycerol 3-phosphate + acyl carrier protein | cytoplasm | 2.3.1.15 | WP_001899906.1 or (HP908_RS07035 and HP908_RS01005) | -
AGPAT140: 1-tetradecanoyl-sn-glycerol 3-phosphate O-acyltransferase (n-C14:0) | 1-tetradecanoyl-sn-glycerol 3-phosphate + Myristoyl-ACP (n-C14:0ACP) → acyl carrier protein + 1,2-ditetradecanoyl-sn-glycerol 3-phosphate | cytoplasm | 2.3.1.51 | HP908_RS06370 or WP_000841634.1 | -
G3PAT141: glycerol-3-phosphate acyltransferase (C14:1) | Glycerol 3-phosphate + cis-tetradec-7-enoyl-[acyl-carrier protein] (n-C14:1) → 1-tetradec-7-enoyl-sn-glycerol 3-phosphate + acyl carrier protein | cytoplasm | 2.3.1.15 | WP_001899906.1 or (HP908_RS07035 and HP908_RS01005) | -
AGPAT141: 1-tetradec-7-enoyl-sn-glycerol 3-phosphate O-acyltransferase (n-C14:1) | 1-tetradec-7-enoyl-sn-glycerol 3-phosphate + cis-tetradec-7-enoyl-[acyl-carrier protein] (n-C14:1) → acyl carrier protein + 1,2-ditetradec-7-enoyl-sn-glycerol 3-phosphate | cytoplasm | 2.3.1.51 | WP_000841634.1 or HP908_RS06370 | -
G3PAT160: glycerol-3-phosphate acyltransferase (C16:0) | Glycerol 3-phosphate + Palmitoyl-ACP (n-C16:0ACP) → 1-hexadecanoyl-sn-glycerol 3-phosphate + acyl carrier protein | cytoplasm | 2.3.1.15 | WP_001899906.1 or (HP908_RS07035 and HP908_RS01005) | -
AGPAT160: 1-hexadecanoyl-sn-glycerol 3-phosphate O-acyltransferase (n-C16:0) | 1-hexadecanoyl-sn-glycerol 3-phosphate + Palmitoyl-ACP (n-C16:0ACP) → acyl carrier protein + 1,2-dihexadecanoyl-sn-glycerol 3-phosphate | cytoplasm | 2.3.1.51 | HP908_RS06370 or WP_000841634.1 | -
G3PAT161: glycerol-3-phosphate acyltransferase (C16:1) | Glycerol 3-phosphate + cis-hexadec-9-enoyl-[acyl-carrier protein] (n-C16:1) → 1-hexadec-9-enoyl-sn-glycerol 3-phosphate + acyl carrier protein | cytoplasm | 2.3.1.15 | WP_001899906.1 or (HP908_RS01005 and HP908_RS07035) | -
AGPAT161: 1-hexadec-7-enoyl-sn-glycerol 3-phosphate O-acyltransferase (n-C16:1) | 1-hexadec-9-enoyl-sn-glycerol 3-phosphate + cis-hexadec-9-enoyl-[acyl-carrier protein] (n-C16:1) → acyl carrier protein + 1,2-dihexadec-9-enoyl-sn-glycerol 3-phosphate | cytoplasm | 2.3.1.51 | WP_000841634.1 or HP908_RS06370 | -
G3PAT180: glycerol-3-phosphate acyltransferase (C18:0) | Glycerol 3-phosphate + Octadecanoyl-ACP (n-C18:0ACP) → 1-octadecanoyl-sn-glycerol 3-phosphate + acyl carrier protein | cytoplasm | 2.3.1.15 | WP_001899906.1 or (HP908_RS01005 and HP908_RS07035) | -
AGPAT180: 1-octadecanoyl-sn-glycerol 3-phosphate O-acyltransferase (n-C18:0) | 1-octadecanoyl-sn-glycerol 3-phosphate + Octadecanoyl-ACP (n-C18:0ACP) → acyl carrier protein + 1,2-dioctadecanoyl-sn-glycerol 3-phosphate | cytoplasm | 2.3.1.51 | HP908_RS06370 or WP_000841634.1 | -
G3PAT181: glycerol-3-phosphate acyltransferase (C18:1) | Glycerol 3-phosphate + cis-octadec-11-enoyl-[acyl-carrier protein] (n-C18:1) → 1-octadec-11-enoyl-sn-glycerol 3-phosphate + acyl carrier protein | cytoplasm | 2.3.1.15 | WP_001899906.1 or (HP908_RS01005 and HP908_RS07035) | -
AGPAT181: 1-octadec-7-enoyl-sn-glycerol 3-phosphate O-acyltransferase (n-C18:1) | 1-octadec-11-enoyl-sn-glycerol 3-phosphate + cis-octadec-11-enoyl-[acyl-carrier protein] (n-C18:1) → acyl carrier protein + 1,2-dioctadec-11-enoyl-sn-glycerol 3-phosphate | cytoplasm | 2.3.1.51 | WP_000841634.1 or HP908_RS06370 | -
G3PD1: Glycerol-3-Phosphate Dehydrogenase (NAD) | Glycerol 3-phosphate + Nicotinamide adenine dinucleotide ⇌ Dihydroxyacetone phosphate + proton + Nicotinamide adenine dinucleotide - reduced | cytoplasm | 1.1.1.94 | HP908_RS04575 or HP908_RS04575 | -
G3PD2: glycerol-3-phosphate dehydrogenase (NADP) | Glycerol 3-phosphate + Nicotinamide adenine dinucleotide phosphate → Dihydroxyacetone phosphate + proton + Nicotinamide adenine dinucleotide phosphate - reduced | cytoplasm | 1.1.1.94 | HP908_RS04575 or HP908_RS04575 | -
HMR_0634: Phosphatidylcholine:Sterol O-Acyltransferase | cholesterol + Phosphatidylcholine → lysophosphatidylcholine + cholesterol ester | cytoplasm | 2.3.1.43 | WP_000491889.1 or HP908_RS02845 | -
LPCHOL23AM: Lysolecithin 2,3-acylmutase | 2-Acyl-Sn-Glycero-3-Phosphocholine ⇌ lysophosphatidylcholine | cytoplasm | - | HP908_RS06015 or HP908_RS00390 or WP_000688374.1 | -
IAHDGK: anteisoheptadecanoyl-Diacylglycerol kinase | 1,2-Dianteisoheptadecanoyl-sn-glycerol + ATP → ADP + proton + 1,2-dianteisoheptadecanoyl-sn-glycerol 3-phosphate (14-methyl-hexadecanoyl, anteiso-C17) | cytoplasm | 2.7.1.107 | WP_001279195.1 or HP908_RS03325 | -
IAPDGK: anteisopentadecanoyl-Diacylglycerol kinase | 1,2-Dianteisopentadecanoyl-sn-glycerol + ATP → ADP + proton + 1,2-dianteisopentadecanoyl-sn-glycerol 3-phosphate (12-methyl-tetradecanoyl, anteiso-C15) | cytoplasm | 2.7.1.107 | WP_001279195.1 or HP908_RS03325 | -
IHDGK: isoheptadecanoyl-Diacylglycerol kinase | 1,2-Diisoheptadecanoyl-sn-glycerol + ATP → ADP + proton + 1,2-diisoheptadecanoyl-sn-glycerol 3-phosphate (15-methyl-hexadecanoyl, iso-C17) | cytoplasm | 2.7.1.107 | WP_001279195.1 or HP908_RS03325 | -
IHXDGK: isohexadecanoyl-Diacylglycerol kinase | 1,2-Diisohexadecanoyl-sn-glycerol + ATP → ADP + proton + 1,2-diisohexadecanoyl-sn-glycerol 3-phosphate (14-methyl-pentadecanoyl, iso-C16) | cytoplasm | 2.7.1.107 | WP_001279195.1 or HP908_RS03325 | -
IPDGK: isopentadecanoyl-Diacylglycerol kinase | 1,2-Diisopentadecanoyl-sn-glycerol + ATP → ADP + proton + 1,2-diisopentadecanoyl-sn-glycerol 3-phosphate (13-methyl-tetradecanoyl, iso-C15) | cytoplasm | 2.7.1.107 | HP908_RS03325 or WP_001279195.1 | -
ITDGK: isotetradecanoyl-Diacylglycerol kinase | 1,2-Diisotetradecanoyl-sn-glycerol + ATP → ADP + proton + 1,2-diisotetradecanoyl-sn-glycerol 3-phosphate (12-methyl-tridecanoyl, iso-C14) | cytoplasm | 2.7.1.107 | WP_001279195.1 or HP908_RS03325 | -
MEAPCT: CTP:N-methylethanolamine-phosphate cytidylyltransferase | N-methylethanolaminium phosphate(1-) + CTP + proton ⇌ CDP-N-methylethanolamine + Diphosphate | cytoplasm | - | HP908_RS02120 | -
PETHCT: Phosphoethanolamine Cytidyltransferase | CTP + O-phosphonatoethanaminium(1-) + proton → CDP-ethanolamine(1-) + Diphosphate | cytoplasm | 2.7.7.14 | HP908_RS06320 | -
AGLPET: Alkyl Acylglycerol Phosphoethanolamine Transferase | 1-alkyl 2-acylglycerol + CDP-ethanolamine(1-) + proton → 1-alkyl 2-acylglycerol 3-phosphoethanolamine + CMP + Water | cytoplasm | - | WP_000967167.1 or HP908_RS02315 | -

Genes: WP_001198989.1, HP908_RS00470, HP908_RS06370, WP_000841634.1, WP_000967167.1, HP908_RS02315, WP_000992389.1, HP908_RS04140, HP908_RS07195, HP908_RS05150, HP908_RS00950, WP_001279195.1, HP908_RS03325, HP908_RS01075, HP908_RS06550, WP_000656957.1, HP908_RS06320, WP_001899906.1, HP908_RS07035, HP908_RS01005, HP908_RS04575, WP_000491889.1, HP908_RS02845, HP908_RS06015, HP908_RS00390, WP_000688374.1, HP908_RS02120, HP908_RS03485, WP_000357115.1, WP_000866199.1, HP908_RS02135, WP_000226151.1, HP908_RS01865, WP_001122213.1